# One carbon pool by folate - Bifidobacterium adolescentis BBMN23
KEGG pathway bado00670
Organism: Bifidobacterium adolescentis BBMN23 (Prokaryotes > Bacteria > Actinomycetota > Bifidobacterium)
Genes are placed on KEGG's reference pathway by orthology. The organism may not use every step.
Only part of this genome's gene assignments is listed here.
Class: Metabolism > Metabolism of cofactors and vitamins

C1-unit interconversion, prokaryotes (module M00140, complete in this genome)
1. Tetrahydrofolate <=> 5,10-Methylenetetrahydrofolate. 5,10-Methylenetetrahydrofolate + Glycine + H2O <=> Tetrahydrofolate + L-Serine (R00945, EC 2.1.2.1). Catalysed by glycine hydroxymethyltransferase: BBMN23_1028.
2. 5,10-Methylenetetrahydrofolate <=> 5,10-Methenyltetrahydrofolate. 5,10-Methylenetetrahydrofolate + NADP+ <=> 5,10-Methenyltetrahydrofolate + NADPH (R01220, EC 1.5.1.5). Catalysed by methylenetetrahydrofolate dehydrogenase (NADP+) / methenyltetrahydrofolate cyclohydrolase: BBMN23_0736.
3. 5,10-Methenyltetrahydrofolate <=> 10-Formyltetrahydrofolate. 5,10-Methenyltetrahydrofolate + H2O <=> 10-Formyltetrahydrofolate + H+ (R01655, EC 3.5.4.9). Catalysed by methylenetetrahydrofolate dehydrogenase (NADP+) / methenyltetrahydrofolate cyclohydrolase: BBMN23_0736.
4. 10-Formyltetrahydrofolate <=> Tetrahydrofolate. Tetrahydrofolate + Formate + ATP <=> ADP + Orthophosphate + 10-Formyltetrahydrofolate (R00943, EC 6.3.4.3). Catalysed by formate--tetrahydrofolate ligase: BBMN23_0192.

Methionine degradation (module M00035, partly present)
1. L-Methionine => S-Adenosyl-L-methionine. Orthophosphate + Diphosphate + S-Adenosyl-L-methionine <=> ATP + L-Methionine + H2O (R00177, EC 2.5.1.6). Catalysed by S-adenosylmethionine synthetase: BBMN23_0586.
2. S-Adenosyl-L-methionine => S-Adenosyl-L-homocysteine. S-Adenosyl-L-methionine + DNA cytosine <=> S-Adenosyl-L-homocysteine + 5-Methylcytosine in DNA (R04858, EC 2.1.1.37). Catalysed by DNA (cytosine-5)-methyltransferase 1: BBMN23_1355.
3. S-Adenosyl-L-homocysteine => L-Homocysteine. Reaction R00192.
4. L-Serine + L-Homocysteine => L-Cystathionine. L-Serine + L-Homocysteine <=> L-Cystathionine + H2O (R01290, EC 4.2.1.22). Catalysed by cystathionine beta-synthase: BBMN23_0529.

Further reactions
* 5,10-Methylenetetrahydrofolate <=> Dihydrofolate. dUMP + 5,10-Methylenetetrahydrofolate <=> Dihydrofolate + dTMP (R02101, EC 2.1.1.45). Catalysed by thymidylate synthase: BBMN23_0420.
* Dihydrofolate <=> Tetrahydrofolate. Tetrahydrofolate + NAD+ <=> Dihydrofolate + NADH + H+ (R00936, EC 1.5.1.3). Catalysed by dihydrofolate reductase: BBMN23_0421.
* Dihydrofolate <=> Tetrahydrofolate. Tetrahydrofolate + NADP+ <=> Dihydrofolate + NADPH + H+ (R00939, EC 1.5.1.3). Catalysed by dihydrofolate reductase: BBMN23_0421.
* 5,10-Methylenetetrahydrofolate => 5-Methyltetrahydrofolate. 5-Methyltetrahydrofolate + NAD+ <=> 5,10-Methylenetetrahydrofolate + NADH + H+ (R07168, EC 1.5.1.54). Catalysed by methylenetetrahydrofolate reductase (NADH): BBMN23_0884.
* Folinic acid => 5,10-Methenyltetrahydrofolate. ATP + Folinic acid + H+ <=> ADP + Orthophosphate + 5,10-Methenyltetrahydrofolate (R02301, EC 6.3.3.2). Catalysed by 5-formyltetrahydrofolate cyclo-ligase: BBMN23_0320.
* 10-Formyltetrahydrofolate <=> Tetrahydrofolate. 10-Formyltetrahydrofolate + 1-(5'-Phosphoribosyl)-5-amino-4-imidazolecarboxamide <=> Tetrahydrofolate + 1-(5'-Phosphoribosyl)-5-formamido-4-imidazolecarboxamide (R04560, EC 2.1.2.3). Catalysed by phosphoribosylaminoimidazolecarboxamide formyltransferase / IMP cyclohydrolase: BBMN23_0938.
* L-Homocysteine => L-Methionine. S-Methyl-L-methionine + L-Homocysteine <=> 2 L-Methionine (R11063, EC 2.1.1.10). Catalysed by homocysteine S-methyltransferase: BBMN23_1127.
* Folate => Tetrahydrofolate. Tetrahydrofolate + 2 NAD+ <=> Folate + 2 NADH + 2 H+ (R00937, EC 1.5.1.3). Catalysed by dihydrofolate reductase: BBMN23_0421.
* Folate => Tetrahydrofolate. Tetrahydrofolate + 2 NADP+ <=> Folate + 2 NADPH + 2 H+ (R00940, EC 1.5.1.3). Catalysed by dihydrofolate reductase: BBMN23_0421.
* Folate <=> Dihydrofolate. Dihydrofolate + NAD+ <=> Folate + NADH + H+ (R02235, EC 1.5.1.3). Catalysed by dihydrofolate reductase: BBMN23_0421.
* Folate <=> Dihydrofolate. Dihydrofolate + NADP+ <=> Folate + NADPH + H+ (R02236, EC 1.5.1.3). Catalysed by dihydrofolate reductase: BBMN23_0421.

Other genes on the map
* BBMN23_1084: dihydrolipoamide dehydrogenase [K00382; EC 1.8.1.4]
* BBMN23_1462: glycine cleavage system H protein [K02437]

Modules complete in this genome
* C1-unit interconversion, prokaryotes (M00140)
